One subsystem of AGORA2 Enterococcus faecalis Fly 2, a genome-scale metabolic model of Enterococcus faecalis Fly 2, version 2.01: 3 reactions and 4 genes.

1. 4-Hydroxy-L-threonine synthase, EC 4.2.3.1
   H2O + O-Phospho-4-hydroxy-L-threonine => 4-Hydroxy-L-threonine + phosphate  (cytosol)
   Genes: WOC_RS12640

2. Erythronate 4-phosphate (4per) dehydrogenase, EC 1.1.1.290
   4-Phospho-D-erythronate + NAD+ <=> H+ + NADH + 2-Oxo-3-hydroxy-4-phosphobutanoate  (cytosol)
   Genes: 1169303.3.2421_4.peg

3. Pyridoxal Kinase, EC 2.7.1.35
   ATP + Pyridoxal => ADP + H+ + Pyridoxal 5-phosphate  (cytosol)
   Genes: 1169303.3.1659_12.peg or 1169303.3.240_12.peg

Subsystem: Vitamin B6 metabolism